Amino acids and related molecules in an organism or community that the file does not name
Subsystem of SRR9275431.asm1 (Gibbons-Lab/2021_microbiome_course_data), a genome-scale metabolic model of an organism or community that the file does not name. It holds 18 reactions and 12 genes.
The model file names no subsystems; reactions are grouped by the subsystem or pathway that their identifiers have in BiGG, VMH, KEGG or MetaCyc, so a group may be only a fragment of its pathway.

1. Tetrahydrodipicolinate acetyltransferase, EC 2.3.1.-, 2.3.1.89
   Acetyl-CoA + H2O + 2,3,4,5-Tetrahydrodipicolinate <-> N Acetyl L 2 amino 6 oxopimelate + CoA  (cytosol)

2. Acetyl L L diaminopimelate aminotransferase
   N Acetyl L 2 amino 6 oxopimelate + L-Glutamate -> N6 Acetyl LL 2 6 diaminopimelate + 2-Oxoglutarate  (cytosol)
   Genes: k141_43_11

3. N6 acetyl LL 2 6 diaminoheptanedioate amidohydrolase
   N6 Acetyl LL 2 6 diaminopimelate + H2O <-> LL-2,6-Diaminoheptanedioate + Acetate  (cytosol)

4. Histidinol phosphate transaminase, EC 2.6.1.9
   L-Glutamate + 3-(Imidazol-4-yl)-2-oxopropyl phosphate <-> 2-Oxoglutarate + L-Histidinol phosphate  (cytosol)
   Genes: k141_33_180

5. Dihydroxy acid dehydratase  2 3 dihydroxy 3 methylpentanoate
   (R)-2,3-Dihydroxy-3-methylpentanoate -> R 2 Oxo 3 methylpentanoate + H2O  (cytosol)
   Genes: k141_94_96

6. Isoleucine dehydrogenase, EC 1.4.1.20, 1.4.1.9
   H2O + L-Isoleucine + NAD+ <-> R 2 Oxo 3 methylpentanoate + H+ + NADH + Ammonium  (cytosol)

7. Imidazole glycerol 3 phosphate synthase, EC 2.4.2.-, 4.1.3.-
   L-Glutamine + 5-[(5-phospho-1-deoxyribulos-1-ylamino)methylideneamino]-1-(5-phosphoribosyl)imidazole-4-carboxamide -> 5-Amino-1-(5-Phospho-D-ribosyl)imidazole-4-carboxamide + D-erythro-1-(Imidazol-4-yl)glycerol 3-phosphate + L-Glutamate + H+  (cytosol)
   Genes: k141_133_78 or (k141_133_78 and k141_133_80)

8. Imidazoleglycerol phosphate dehydratase, EC 4.2.1.19
   D-erythro-1-(Imidazol-4-yl)glycerol 3-phosphate -> H2O + 3-(Imidazol-4-yl)-2-oxopropyl phosphate  (cytosol)
   Genes: k141_33_181

9. Imidazolonepropionase, EC 3.5.2.7
   4-Imidazolone-5-propanoate + H2O -> N-Formimidoyl-L-glutamate  (cytosol)
   Genes: k141_89_78

10. L methionine S oxide reductase  trdrd, EC 1.8.4.13, 1.8.4.14
   L Methionine S oxide + Reduced thioredoxin -> H2O + L-Methionine + Oxidized thioredoxin  (cytosol)
   Genes: k141_71_62

11. L methionine R oxide  H2O2
   Hydrogen peroxide + L-Methionine -> H2O + L methionine R oxide  (cytosol)
   Genes: k141_71_62

12. L methionine R oxide reductase  trdrd
   L methionine R oxide + Reduced thioredoxin -> H2O + L-Methionine + Oxidized thioredoxin  (cytosol)
   Genes: k141_71_62

13. Phosphoribosyl AMP cyclohydrolase, EC 3.5.4.19
   H2O + 1-(5-Phosphoribosyl)-AMP -> 1-(5-Phosphoribosyl)-5-[(5-phosphoribosylamino)methylideneamino]imidazole-4-carboxamide  (cytosol)
   Genes: k141_133_77

14. 5 deoxyribos 5 ylhomocysteinase, EC 4.4.1.21
   H2O + S-Ribosyl-L-homocysteine -> L-Homocysteine + D-Ribose  (cytosol)

15. Sulfinoalanine decarboxylase, EC 4.1.1.15, 4.1.1.29
   L-Cysteate + H+ -> CO2 + Taurine  (cytosol)

16. O succinylhomoserine lyase  methanethiol, EC 4.2.99.9
   Methanethiol + O-Succinyl-L-homoserine -> H+ + L-Methionine + Succinate  (cytosol)
   Genes: k141_15_71

17. Tryptophanase  L cysteine, EC 4.4.1.1, 4.4.1.28, 4.4.1.8
   L-Cysteine + H2O -> Hydrogen sulfide + Ammonium + Pyruvate  (cytosol)
   Genes: k141_43_38

18. 2 keto 4 methylthiobutyrate transamination
   2-keto-4-methylthiobutyrate + L-Aspartate -> L-Methionine + Oxaloacetate  (cytosol)
   Genes: k141_12_19

Genes: k141_43_11, k141_94_96, k141_33_180, k141_133_78, k141_133_80, k141_33_181, k141_89_78, k141_71_62, k141_133_77, k141_15_71, k141_43_38, k141_12_19